1316413.3 (emmamglass/PATHGENN): Selenocompound metabolism
Organism: Streptococcus salivarius
6 reactions and 22 genes.
The model file names no subsystems; reactions are grouped by the subsystem or pathway that their identifiers have in BiGG, VMH, KEGG or MetaCyc, so a group may be only a fragment of its pathway.
The model names genes by KEGG entries, such as sno:Snov_3279. These are probably homologs, not this organism's own genes.

1. ATP:selenate adenylyltransferase, EC 2.7.7.4
   Selenate + ATP <-> PPi + Adenylylselenate  (cytosol)
   Genes: sno:Snov_3279 or cfm:BJL90_12025 or bvl:BF3285c1_0489 or bob:GN304_01215 or gur:Gura_3828

2. Hydrogen selenide:NADP+ oxidoreductase, EC 1.8.1.-, 1.8.1.9
   Selenite + 3 NADPH + 4 H+ <-> Selenide + 3 H2O + 3 NADP  (cytosol)
   Genes: ssah:HSISS4_01564 or tag:Tagg_1295 or hcv:FTV88_2844 or rha:RHA1_ro08878 or ssah:HSISS4_00081 or bprc:D521_1445 or mrs:Murru_3276 or thn:NK55_06300 or taci:TDSAC_0959

3. methaneselenol:NADP+ oxidoreductase, EC 1.8.1.9
   Methylselenic acid + 2 NADPH + 3 H+ <-> Methaneselenol + 2 H2O + 2 NADP  (cytosol)
   Genes: ssah:HSISS4_01564 or tag:Tagg_1295 or hcv:FTV88_2844 or rha:RHA1_ro08878 or ssah:HSISS4_00081 or bprc:D521_1445 or mrs:Murru_3276 or thn:NK55_06300 or taci:TDSAC_0959

4. O-phosphorylhomoserine phosphate-lyase (adding selenocysteine), EC 2.5.1.48
   Selenocysteine + O-Phosphorylhomoserine <-> Phosphate + Selenocystathionine  (cytosol)
   Genes: ssr:SALIVB_0349

5. Selenocystathionine L-homocysteine-lyase (deaminating), EC 4.4.1.8
   Selenocystathionine + H2O <-> Selenohomocysteine + NH3 + Pyruvate  (cytosol)
   Genes: fpe:Ferpe_0257 or ssah:HSISS4_00280

6. 5-methyltetrahydropteroyltri-L-glutamate:L-selenohomocysteine Se-methyltransferase, EC 2.1.1.13, 2.1.1.14
   5-Methyltetrahydropteroyltri-L-glutamate + Selenohomocysteine <-> Selenomethionine + Tetrahydropteroyltri-L-glutamate  (cytosol)
   Genes: stj:SALIVA_1177 or daa:AKL17_2636 or strs:SSAL8618_09940 or ssah:HSISS4_01104 or ssr:SALIVB_2096